AGORA2 Clostridium clostridioforme 90A7, a genome-scale metabolic model of Clostridium clostridioforme 90A7: subsystems with one or two reactions

Carbon fixation pathways in prokaryotes
- 3-hydroxypropanoyl-CoA(4-) <-> Water + acryloyl-CoA(4-) in the cytosol. 3-Hydroxypropionyl-CoA hydro-lyase, encoded by HMPREF1082_RS14205.

Aminobenzoate degradation
- 4-hydroxybenzoate + proton <-> Carbon dioxide + Phenol in the cytosol. 4 hydroxybenzoate carboxy lyase phenol forming, encoded by HMPREF1082_RS04790 or WP_002589735.1.
- Dihydrophloroglucinol + Water <-> 3-Hydroxy-5-oxohexanoate + proton in the cytosol. Dihydrophloroglucinol hydrolase, encoded by HMPREF1082_RS19495.

Phosphonate and phosphinate metabolism
- (2-Aminoethyl)phosphonate + Pyruvate -> L-alanine + Phosphonoacetaldehyde in the cytosol. 2 aminoethylphosphonate pyruvate transaminase (EC 2.6.1.37), encoded by HMPREF1082_RS01695.

Tetrahydrobiopterin metabolism
- Water + proton + Sepiapterin <-> Ammonium + Xanthopterin-B2 in the cytosol. Sepiapterin aminohydrolase, encoded by HMPREF1082_RS03670 or HMPREF1082_RS25545.
- GTP + Water -> 7,8-dihydroneopterin 3-triphosphate(4-) + Formate + proton in the cytosol. GTP Cyclohydrolase I (EC 3.5.4.16), encoded by HMPREF1082_RS08540 or (HMPREF1082_RS19650 or WP_002589638.1 or HMPREF1082_RS03925 or WP_002592145.1 or HMPREF1082_RS24665 or WP_002591636.1).

Atrazine degradation
- Biuret + Water <-> Allophanate + Ammonium in the cytosol. biuret amidohydrolase, encoded by WP_002573329.1 or HMPREF1082_RS22980.
- Biuret + Water + proton <-> Carbon dioxide + Ammonium + Urea in the cytosol. Biuret amidohydrolase, encoded by HMPREF1082_RS22980 or WP_002573329.1.

Steroid metabolism
- Water + cholesterol ester <-> R total 2 position + cholesterol + proton in the cytosol. cholesterol ester acylhydrolase, encoded by WP_002591606.1 or HMPREF1082_RS19355.
- 11-deoxycorticosterone <-> 20-Hydroxy-3-oxopregn-4-en-21-al in the cytosol. 11-Deoxycorticosterone ketol-isomerase, encoded by WP_002591605.1.

Polyketide sugar unit biosynthesis
- CDP-4-dehydro-3-6-dideoxy-D-glucose + Water + Nicotinamide adenine dinucleotide <-> CDP-4-dehydro-6-deoxy-D-glucose + proton + Nicotinamide adenine dinucleotide - reduced in the cytosol. CDP-4-dehydro-3,6-dideoxy-D-glucose:NAD+ 3-oxydoreductase, encoded by WP_002575322.1 or WP_002569822.1 or WP_002590131.1 or WP_002575324.1 or WP_002589605.1 or WP_002564901.1.
- CDP-4-dehydro-3-6-dideoxy-D-glucose + Water + Nicotinamide adenine dinucleotide phosphate <-> CDP-4-dehydro-6-deoxy-D-glucose + proton + Nicotinamide adenine dinucleotide phosphate - reduced in the cytosol. CDP-4-dehydro-3,6-dideoxy-D-glucose:NADP+ 3-oxydoreductase, encoded by WP_002575322.1 or WP_002569822.1 or WP_002590131.1 or WP_002564901.1 or WP_002575324.1 or WP_002589605.1.

Nicotine degradation
- 2,6-Dihydroxypseudooxynicotine + Water <-> 2,6-Dihydroxypyridine + 4-Methylaminobutyrate + proton in the cytosol. 2,6-dihydroxypseudooxynicotine hydrolase, encoded by HMPREF1082_RS19495.

Heparan sulfate degradation
- Water + Lactulose -> D-Fructose + D-Galactose in the cytosol. B-galactosidase (Lactulose), encoded by 999407.4.1565_15.peg or 999407.4.1696_12.peg or 999407.4.3517_12.peg or 999407.4.633_12.peg.

Bile acid metabolism
- Glycodeoxycholic Acid + Water -> deoxycholic acid + Glycine + proton in the extracellular space. Glycodeoxycholate hydrolysis by bile salt hydrolase (EC 3.5.1.24), encoded by WP_002574246.1 or HMPREF1082_RS25955 or WP_002565429.1 or HMPREF1082_RS17155 or HMPREF1082_RS00345 or HMPREF1082_RS05085 or HMPREF1082_RS14015.
- Water + Taurodeoxycholic acid -> deoxycholic acid + Taurine in the extracellular space. Taurodeoxycholate hydrolysis by bile salt hydrolase (EC 3.5.1.24), encoded by WP_002565429.1 or HMPREF1082_RS17155 or HMPREF1082_RS00345 or WP_002574246.1 or HMPREF1082_RS25955 or HMPREF1082_RS05085 or HMPREF1082_RS14015.

tRNA Charging
- ATP + L-glutamate + tRNA (Glu) -> AMP + L-Glutamyl-tRNA(Glu) + Diphosphate in the cytosol. Glutamyl-tRNA synthetase (EC 6.1.1.17), encoded by HMPREF1082_RS08800.

Nitrogen metabolism
- Water + Nicotinamide adenine dinucleotide + Ammonium <-> 2 proton + Hydroxylamine + Nicotinamide adenine dinucleotide - reduced in the cytosol. NADH:hydroxylamine oxidoreductase, encoded by WP_002591701.1 or HMPREF1082_RS20490.

Glycosphingolipid metabolism
- gibberellin A1(1-) + Water -> GA2 + D-Galactose in the cytosol. Beta-Galactosidase (EC 3.2.1.23), encoded by HMPREF1082_RS16500 or HMPREF1082_RS03030 or HMPREF1082_RS07415 or HMPREF1082_RS08015 or WP_002589527.1.

Bile acid synthesis
- 3a,7a-Dihydroxy-5b-24-oxocholestanoyl-CoA + Coenzyme A -> chenodeoxycholoyl coenzyme a + Propanoyl-CoA in the cytosol. Propanoyl Coenzyme A C-Acyltransferase cytosolic, encoded by HMPREF1082_RS04315 or HMPREF1082_RS07780 or WP_038269075.1.
- Nicotinamide adenine dinucleotide + 5beta-cholestane-3alpha,7alpha,26-triol <-> proton + Nicotinamide adenine dinucleotide - reduced + 3alpha,7alpha-dihydroxy-5beta-cholestan-26-al in the cytosol. Alcohol Dehydrogenase Bile Acid Biosynthesis, encoded by WP_002590078.1 or WP_002592339.1 or HMPREF1082_RS27515 or WP_002589774.1 or WP_002565815.1 or HMPREF1082_RS04665 or HMPREF1082_RS07560.

Biosynthesis of siderophore group nonribosomal peptides
- Water + Isochorismate -> 2,3-Dihydro-2,3-dihydroxybenzoate + Pyruvate in the cytosol. isochorismatase (EC 3.3.2.1), encoded by HMPREF1082_RS07285.
- Isochorismate -> Pyruvate + Salicylic acid, o-Hydroxybenzoic acid in the cytosol. Isochorismate pyruvate-lyase (salicylate-forming) (EC 4.1.99.-), encoded by HMPREF1082_RS04555 or WP_002577802.1.

Limonene and pinene degradation
- cis-2-Methyl-5-isopropylhexa-2,5-dienal + Water + Nicotinamide adenine dinucleotide <-> cis-2-Methyl-5-isopropylhexa-2,5-dienoic acid + 2 proton + Nicotinamide adenine dinucleotide - reduced in the cytosol. cis-2-Methyl-5-isopropylhexa-2,5-dienal dehydrogenase, encoded by HMPREF1082_RS22160 or WP_002564361.1.
- Water + Nicotinamide adenine dinucleotide + trans-2-Methyl-5-isopropylhexa-2,5-dienal <-> 2 proton + Nicotinamide adenine dinucleotide - reduced + trans-2-Methyl-5-isopropylhexa-2,5-dienoic acid in the cytosol. trans-2-Methyl-5-isopropylhexa-2,5-dienal dehydrogenase, encoded by HMPREF1082_RS22160 or WP_002564361.1.

Primary amine metabolism
- Water + N-Methyl-2-oxoglutaramate <-> 2-Oxoglutarate + methylammonium in the cytosol. N-Methyl-2-oxoglutaramate methylamidohydrolase, encoded by WP_038270104.1 or WP_002592048.1.

Naphthalene degradation
- 2-Methylnaphthalene + Fumarate -> Naphthyl-2-methyl-succinic acid in the cytosol. Spore photoproduct lyase (EC 4.1.99.-), encoded by HMPREF1082_RS04555 or WP_002577802.1.
- Naphthyl-2-methyl-succinic acid + Succinyl-CoA <-> Naphthyl-2-methyl-succinyl-CoA + Succinate in the cytosol. Acetyl-CoA:acetoacetyl-CoA transferase, alpha subunit (EC 2.8.3.8) (EC 2.8.3.-), encoded by (HMPREF1082_RS11350 or HMPREF1082_RS11500 or HMPREF1082_RS15905) and unknown gene.

Oxalate metabolism
- ATP + Coenzyme A + proton + oxalate(2-) <-> AMP + oxalyl-CoA + Diphosphate in the cytosol. Oxalate:CoA ligase (AMP-forming) (EC 6.2.1.8), encoded by HMPREF1082_RS19545.

Cyanoamino acid metabolism
- (Z)-Phenylacetaldehyde oxime <-> Benzyl cyanide + Water in the cytosol. (Z)-phenylacetaldehyde-oxime hydro-lyase, encoded by WP_002567396.1 or HMPREF1082_RS20075 or HMPREF1082_RS03570 or WP_002589599.1 or HMPREF1082_RS09430 or WP_002590241.1.

Histone phosphorylation
- ATP + Protein histidine -> ADP + proton + Protein N-pros-phosphohistidine in the cytosol. ATP:protein-L-histidine N(pi)-phosphotransferase, encoded by HMPREF1082_RS22010 or WP_002564326.1.

Oxidative phosphorylation
- Water + Diphosphate -> proton + 2 hydrogenphosphate in the cytosol. Inorganic Diphosphatase (EC 3.6.1.1), encoded by HMPREF1082_RS08560 or (HMPREF1082_RS02770 or WP_002589497.1) or WP_002590509.1.

Porphyrin and chlorophyll metabolism
- Water + Pheophorbide a <-> Carbon dioxide + methanol + Pyropheophorbide a in the cytosol. pheophorbide-a hydrolase (decarboxylating), encoded by HMPREF1082_RS19570.

Lipoate metabolism
- ATP + Lipoate <-> lipoyl-AMP(1-) + Diphosphate in the cytosol. RE1944 (EC 2.3.1.65), encoded by HMPREF1082_RS27225 or HMPREF1082_RS03630.

Isoquinoline alkaloid biosynthesis
- 1,2-Dehydroreticulinium + Nicotinamide adenine dinucleotide phosphate - reduced <-> Nicotinamide adenine dinucleotide phosphate + (R)-Reticuline in the cytosol. (R)-reticuline:NADP+ oxidoreductase, encoded by WP_002589498.1 or WP_002566103.1.
- S-Adenosyl-L-methionine + Phospholipid olefinic fatty acid <-> S-Adenosyl-L-homocysteine + proton + Phospholipid methylene fatty acid in the cytosol. S-Adenosyl-L-methionine:unsaturated-phospholipid methyltransferase, encoded by HMPREF1082_RS02730 or HMPREF1082_RS10765 or HMPREF1082_RS24630.

Carbon fixation in photosynthetic organisms
- Water + Sedoheptulose 1,7-bisphosphate -> hydrogenphosphate + Sedoheptulose 7-phosphate in the cytosol. Sedoheptulose 1,7-bisphosphate 1-phosphohydrolase, encoded by HMPREF1082_RS08115 or HMPREF1082_RS01615.

Selenoamino acid metabolism
- Water + Se-Adenosylselenohomocysteine -> Adenosine + Selenohomocysteine in the cytosol. Se-Adenosylselenohomocysteine Hydrolase (EC 3.3.1.1), encoded by HMPREF1082_RS07285.
- ATP + Water + Selenide -> AMP + hydrogenphosphate + Selenophosphate in the cytosol. Selenophosphate Synthase (EC 2.7.9.3), encoded by HMPREF1082_RS12105.

ROS detoxification
- 2 proton + 2 superoxide -> Hydrogen peroxide + O2 in the cytosol. Superoxide Dismutase (EC 1.15.1.1), encoded by HMPREF1082_RS06980.
- Hydrogen peroxide + Reduced thioredoxin -> 2 Water + Oxidized thioredoxin in the cytosol. hydrogen peroxide reductase (thioredoxin) (EC 1.11.1.7), encoded by HMPREF1082_RS12100 or HMPREF1082_RS02225 or HMPREF1082_RS27905.

Taurine and hypotaurine metabolism
- 2-Oxoglutarate + Taurine <-> L-glutamate + Sulfoacetaldehyde in the cytosol. Taurine:2-oxoglutarate aminotransferase, encoded by WP_002589450.1.
- L-arginine + Taurine <-> Ornithine + Taurocyamine in the cytosol. L-arginine:taurine amidinotransferase, encoded by HMPREF1082_RS26860 or HMPREF1082_RS03115 or WP_002569030.1.

D-Arginine and D-ornithine metabolism
- 2,4-Diaminopentanoate + Water + Nicotinamide adenine dinucleotide <-> 2-Amino-4-oxopentanoate + proton + Nicotinamide adenine dinucleotide - reduced + Ammonium in the cytosol. D-threo-2,4-diaminopentanoate:NAD+ oxidoreductase (deaminating), encoded by WP_002590250.1.
- 2,4-Diaminopentanoate + Water + Nicotinamide adenine dinucleotide phosphate <-> 2-Amino-4-oxopentanoate + proton + Nicotinamide adenine dinucleotide phosphate - reduced + Ammonium in the cytosol. D-threo-2,4-diaminopentanoate:NADP+ oxidoreductase(phosphorylating), encoded by WP_002590250.1.